# 1-Acyl-sn-glycero-3-phosphoglycerol (N-C18:1) metabolism (SMP0684752)

Organism: Granulibacter bethesdensis
Category: Metabolite Pathway / Metabolic
Propagated by homology from SMP0653510

## Description
The metabolism of 1-Acyl-sn-glycero-3-phosphoethanolamine compounds represents a tightly coordinated sequence of biosynthetic and degradative processes that connect lipid metabolism with central carbon pathways such as glycolysis. The pathway typically begins with the formation of glycerol 3-phosphate, generated through the NADPH-dependent reduction of dihydroxyacetone phosphate (DHAP) by glycerol-3-phosphate dehydrogenase, linking the lipid pathway to glycolytic intermediates. This glycerol 3-phosphate then serves as a foundational scaffold for phospholipid biosynthesis. In the first acylation step, glycerol-3-phosphate acyltransferase transfers an acyl group from a corresponding acyl-CoA (such as lauroyl-, myristoyl-, or palmitoyl-CoA) to the sn-1 position, producing a lysophosphatidic acid (LysoPA) species. A second acyl chain, typically unsaturated, is added at the sn-2 position by 1-acylglycerol-3-phosphate O-acyltransferase, forming a fully acylated phosphatidic acid (PA). This PA is then activated by CDP-diglyceride synthetase using cytidine triphosphate (CTP) to yield CDP-diacylglycerol (CDP-DG), a key intermediate in the biosynthesis of phospholipids. Through the action of phosphatidylserine synthase, L-serine is incorporated to form phosphatidylserine (PS), which is subsequently decarboxylated by phosphatidylserine decarboxylase to produce phosphatidylethanolamine (PE). This PE can then undergo N-acylation of its ethanolamine headgroup, catalyzed by phospholipase A1, which transfers an additional acyl group (often saturated) from an acyl-CoA to form 1-Acyl-sn-glycero-3-phosphoethanolamine (N-acyl-PE). At this point, the N-acyl-PE molecule may function as a membrane-associated signaling or structural lipid. However, it can also be routed back into central metabolism. Glycerophosphoryl diester phosphodiesterase hydrolyzes the compound to yield 1-acyl-sn-glycerol 3-phosphate, ethanolamine, and a proton. The liberated ethanolamine is further catabolized by ethanolamine ammonia-lyase, which converts it into acetaldehyde and ammonia. Acetaldehyde is then oxidized by acetaldehyde dehydrogenase in the presence of NAD⁺ and Coenzyme A to form acetyl-CoA, a core metabolic intermediate that feeds directly into the TCA cycle or glycolysis via the acetyl-CoA.